AGORA2 Cutibacterium acnes TypeIA2 P acn17: Urea cycle
Organism: Cutibacterium acnes TypeIA2 P acn17
9 reactions and 10 genes.

- Acetyl-CoA + L-glutamate => N-acetyl-L-glutamate(2-) + CoA + H+ in the cytosol. N-acetylglutamate synthase (EC 2.3.1.1), encoded by 1114967.3.1412_19.peg. MetaNetX MNXR30582.
- N(2)-acetyl-L-ornithine + H2O <=> Acetate + Ornithine in the cytosol. Acetylornithine deacetylase, reversible (EC 3.5.1.14, 3.5.1.16), encoded by 1114967.3.1410_8.peg. MetaNetX MNXR30607.
- L-arginine + Glycine <=> guanidinoacetic acid + Ornithine in the cytosol. Glycine Amidinotransferase, Cytosolic (EC 2.1.4.1), encoded by WP_002520051.1 or TIA2EST22_RS02255. MetaNetX MNXR100312.
- Carbamoyl phosphate + Ornithine <=> L-citrulline + H+ + phosphate in the cytosol. ornithine carbamoyltransferase (EC 2.1.3.3), encoded by 1114967.3.620_21.peg. MetaNetX MNXR51003.
- H+ + Ornithine => CO2 + Putrescine in the cytosol. Ornithine Decarboxylase (EC 4.1.1.17), encoded by WP_002516817.1 or TIA2EST22_RS06265. Rhea 22967; KEGG R00670; MetaNetX MNXR102209.
- S-Adenosylmethioninamine + Putrescine => 5-Methylthioadenosine + H+ + Spermidine in the cytosol. Spermidine Synthase (EC 2.5.1.16), encoded by WP_002519472.1. KEGG R01920; MetaNetX MNXR95860.
- 2-acetamido-5-oxopentanoate + NADP+ + phosphate <=> N-acetyl-L-gamma-glutamyl phosphate(3-) + H+ + NADPH in the cytosol. N-acetyl-g-glutamyl-phosphate reductase (EC 1.2.1.38), encoded by 1114967.3.1411.peg. MetaNetX MNXR571.
- L-arginine + H2O => Ornithine + Urea in the cytosol. Arginase (EC 3.5.3.1), encoded by WP_002525482.1. Rhea 20572; KEGG R00551; MetaNetX MNXR95945.
- L-Glutamate 5-semialdehyde => 1-Pyrroline-5-carboxylate + H2O + H+ in the cytosol. L-Glutamate 5-Semialdehyde Dehydratase (Spontaneous), no gene assigned. Rhea 28237; KEGG R03314; MetaNetX MNXR99897.

Genes: 1114967.3.1412_19.peg, 1114967.3.1410_8.peg, 1114967.3.1411.peg, WP_002525482.1, WP_002520051.1, TIA2EST22_RS02255, 1114967.3.620_21.peg, WP_002516817.1, TIA2EST22_RS06265, WP_002519472.1